D-Glutamine and D-glutamate metabolism in Enterocloster bolteae
Subsystem of 208479.0 (lanl/friendlyNets), a genome-scale metabolic model of Enterocloster bolteae. It holds 3 reactions and 4 genes.
The model file names no subsystems; reactions are grouped by the subsystem or pathway that their identifiers have in BiGG, VMH, KEGG or MetaCyc, so a group may be only a fragment of its pathway.

1. UDP-N-acetylmuramate:L-alanine ligase (ADP-forming), EC 6.3.2.8
   UDP-MurNAc + ATP + L-Alanine => UDP-N-acetylmuramoyl-L-alanine + ADP + Phosphate + H+  (cytosol)
   Genes: UOX68654.1

2. UDP-N-acetylmuramoyl-L-alanine:D-glutamate ligase(ADP-forming), EC 6.3.2.9
   ATP + D-Glutamate + UDP-N-acetylmuramoyl-L-alanine => ADP + Phosphate + H+ + UDP-N-acetylmuramoyl-L-alanyl-D-glutamate  (cytosol)
   Genes: UOX72622.1 or UOX69297.1

3. glutamate racemase, EC 5.1.1.3
   L-Glutamate <=> D-Glutamate  (cytosol)
   Genes: UOX69443.1

Genes: UOX68654.1, UOX72622.1, UOX69297.1, UOX69443.1